Bile acid metabolism in Barnesiella intestinihominis YIT 11860
Subsystem of AGORA2 Barnesiella intestinihominis YIT 11860, a genome-scale metabolic model of Barnesiella intestinihominis YIT 11860, version 2.01. It holds 3 reactions.

1. Glycochenodeoxycholate hydrolysis by bile salt hydrolase (EC 3.5.1.24), periplasmatic (GCDCHOLBHSepp)
   glycochenodeoxycholate + H2O => chenodeoxycholate + Glycine + H+  (periplasm)

2. Taurochenodeoxycholate hydrolysis by bile salt hydrolase (EC 3.5.1.24, EC 3.5.1.74), periplasmatic (TCDCHOLBHSepp)
   H2O + taurochenodeoxycholate => chenodeoxycholate + H+ + Taurine  (periplasm)

3. Taurocholate hydrolysis by bile salt hydrolase (EC 3.5.1.24), periplasmatic (TCHOLBHSepp)
   H2O + taurocholate => Cholate + H+ + Taurine  (periplasm)